One subsystem of A_muciniphila_BAA835 (cumbof/muODE), a genome-scale metabolic model of an organism or community that the file does not name: 19 reactions and 4 genes.

1. Phenyllactate:NAD+ oxidoreductase, EC 1.1.1.110
   NAD + PLCT <=> H+ + NADH + Phenylpyruvate  (cytosol)
   Genes: NC_010655_1_776
   MetaNetX MNXR106955

2. L-Phenylalanine:2-oxoglutarate aminotransferase, EC 2.6.1.1, 2.6.1.57, 2.6.1.27
   2-Oxoglutarate + L-Phenylalanine <=> L-Glutamate + Phenylpyruvate  (cytosol)
   Genes: NC_010655_1_1592 or NC_010655_1_1781 or NC_010655_1_2148
   MetaNetX MNXR102631

3. L-Aspartate:2-oxoglutarate aminotransferase, EC 2.6.1.1, 2.6.1.57, 2.6.1.27
   2-Oxoglutarate + L-Aspartate <=> Oxaloacetate + L-Glutamate  (cytosol)
   Genes: NC_010655_1_1592 or NC_010655_1_1781 or NC_010655_1_2148
   KEGG R00355; MetaNetX MNXR96079

4. L-Tryptophan:2-oxoglutarate aminotransferase, EC 2.6.1.1, 2.6.1.57, 2.6.1.27
   2-Oxoglutarate + L-Tryptophan <=> L-Glutamate + Indolepyruvate  (cytosol)
   Genes: NC_010655_1_1592 or NC_010655_1_1781 or NC_010655_1_2148
   KEGG R00684; MetaNetX MNXR104947

5. L-Tyrosine:2-oxoglutarate aminotransferase, EC 2.6.1.1, 2.6.1.57, 2.6.1.27
   2-Oxoglutarate + L-Tyrosine <=> L-Glutamate + p-hydroxyphenylpyruvate  (cytosol)
   Genes: NC_010655_1_1592 or NC_010655_1_1781 or NC_010655_1_2148
   KEGG R00734; MetaNetX MNXR105000

6. L-Cysteine:2-oxoglutarate aminotransferase, EC 2.6.1.1, 2.6.1.57, 2.6.1.27
   2-Oxoglutarate + L-Cysteine <=> L-Glutamate + Mercaptopyruvate  (cytosol)
   Genes: NC_010655_1_1592 or NC_010655_1_1781 or NC_010655_1_2148
   KEGG R00895, R00896; MetaNetX MNXR96990

7. L-Cysteate:2-oxoglutarate aminotransferase, EC 2.6.1.1, 2.6.1.57, 2.6.1.27
   2-Oxoglutarate + L-Cysteate <=> L-Glutamate + 3-Sulfopyruvate  (cytosol)
   Genes: NC_010655_1_1592 or NC_010655_1_1781 or NC_010655_1_2148
   KEGG R02433; MetaNetX MNXR95161

8. 3-Sulfino-L-alanine:2-oxoglutarate aminotransferase, EC 2.6.1.1, 2.6.1.57, 2.6.1.27
   2-Oxoglutarate + 3-Sulfinoalanine <=> L-Glutamate + 3-Sulfinopyruvate  (cytosol)
   Genes: NC_010655_1_1592 or NC_010655_1_1781 or NC_010655_1_2148
   KEGG R02619; MetaNetX MNXR107620

9. 5-Hydroxy-L-tryptophan:2-oxoglutarate aminotransferase, EC 2.6.1.1, 2.6.1.57, 2.6.1.27
   2-Oxoglutarate + 5-Hydroxy-L-tryptophan <=> L-Glutamate + 5-Hydroxyindolepyruvate  (cytosol)
   Genes: NC_010655_1_1592 or NC_010655_1_1781 or NC_010655_1_2148
   MetaNetX MNXR107675

10. 2-keto-4-methylthiobutyrate transamination, EC 2.6.1.1, 2.6.1.57, 2.6.1.27
   L-Glutamate + 4-methylthio 2-oxobutyrate <=> L-Methionine + 2-Oxoglutarate  (cytosol)
   Genes: NC_010655_1_1592 or NC_010655_1_1781 or NC_010655_1_2148
   KEGG R07396; MetaNetX MNXR95923

11. L-erythro-4-Hydroxyglutamate:2-oxoglutarate aminotransferase, EC 2.6.1.1, 2.6.1.57, 2.6.1.27
   2-Oxoglutarate + (2S,4R)-2-amino-4-hydroxypentanedioate <=> L-Glutamate + (2R)-2-hydroxy-4-oxopentanedioate  (cytosol)
   Genes: NC_010655_1_1592 or NC_010655_1_1781 or NC_010655_1_2148

12. methionine aminotransferase, EC 2.6.1.1, 2.6.1.57, 2.6.1.5, 2.6.1.27
   L-Tyrosine + 4-methylthio 2-oxobutyrate <=> L-Methionine + p-hydroxyphenylpyruvate  (cytosol)
   Genes: NC_010655_1_1592 or NC_010655_1_1781 or NC_010655_1_2148

13. 4-hydroxyphenyllactate:NAD+ oxidoreductase, EC 1.1.1.110
   NAD + HPL <=> H+ + NADH + p-hydroxyphenylpyruvate  (cytosol)
   Genes: NC_010655_1_776
   KEGG R03336; MetaNetX MNXR94842

14. (R)-3-(4-hydroxyphenyl)lactate:NAD+ 2-oxidoreductase, EC 1.1.1.110
   NAD + (R)-3-(4-Hydroxyphenyl)lactate <=> H+ + NADH + p-hydroxyphenylpyruvate  (cytosol)
   Genes: NC_010655_1_776
   KEGG R03337; MetaNetX MNXR108103

15. 4-Hydroxyphenyllactate:NADP+ oxidoreductase, EC 1.1.1.110
   NADP + HPL <=> H+ + NADPH + p-hydroxyphenylpyruvate  (cytosol)
   Genes: NC_010655_1_776
   KEGG R03338; MetaNetX MNXR108104

16. (R)-3-(4-hydroxyphenyl)lactate:NADP+ 2-oxidoreductase, EC 1.1.1.110
   NADP + (R)-3-(4-Hydroxyphenyl)lactate <=> H+ + NADPH + p-hydroxyphenylpyruvate  (cytosol)
   Genes: NC_010655_1_776
   KEGG R03339; MetaNetX MNXR108105

17. Indolelactate:NAD+ oxidoreductase, EC 1.1.1.110
   NAD + Indolelactate <=> H+ + NADH + Indolepyruvate  (cytosol)
   Genes: NC_010655_1_776
   KEGG R01971; MetaNetX MNXR107253

18. L-arogenate:2-oxoglutarate aminotransferase, EC 2.6.1.1, 2.6.1.57, 2.6.1.27
   Oxaloacetate + Pretyrosine <=> L-Aspartate + Prephenate  (cytosol)
   Genes: NC_010655_1_1592 or NC_010655_1_1781 or NC_010655_1_2148
   KEGG R01731; MetaNetX MNXR107146

19. Phenyllactate:NADP+ oxidoreductase, EC 1.1.1.110
   NADP + PLCT <=> H+ + NADPH + Phenylpyruvate  (cytosol)
   Genes: NC_010655_1_776
   MetaNetX MNXR106956

Subsystem: L-tyrosine degradation V (Stickland reaction)